One subsystem of KBase model GCF_000217675.1, a genome-scale metabolic model of Vibrio anguillarum 775: 104 reactions and 20 genes.
The model file names no subsystems; reactions are grouped by the subsystem or pathway that their identifiers have in BiGG, VMH, KEGG or MetaCyc, so a group may be only a fragment of its pathway.

1. Lysophospholipase L1 (2-acylglycerophosphoethanolamine, n-C16:1) (periplasm), EC 3.1.1.5
   H2O + 1-Acyl-sn-glycero-3-phosphoethanolamine hexadec-9-enoyl <=> H+ + Glycerophosphoethanolamine + hexadecenoate  (cytosol)
   Genes: VAA_RS00625

2. Lysophospholipase L2 (2-acylglycerophosphoethanolamine, n-C12:0), EC 3.1.1.5
   H2O + 2-Acyl-sn-glycero-3-phosphoethanolamine dodecanoyl <=> H+ + Glycerophosphoethanolamine + ddca  (cytosol)
   Genes: VAA_RS00625

3. Lysophospholipase L1 (2-acylglycerophosphoethanolamine, n-C18:1) (periplasm), EC 3.1.1.5
   H2O + L-2-Lysophosphatidylethanolamine <=> H+ + Glycerophosphoethanolamine + octadecenoate  (cytosol)
   Genes: VAA_RS00625

4. Lysophospholipase L2 (2-acylglycerophosphoethanolamine, n-C16:0), EC 3.1.1.5
   H2O + 2-Acyl-sn-glycero-3-phosphoethanolamine (n-C16:0) <=> H+ + Palmitate + Glycerophosphoethanolamine  (cytosol)
   Genes: VAA_RS00625

5. Lysophospholipase L1 (2-acylglycerophosphotidate, n-C16:0) (periplasm), EC 3.1.1.5
   H2O + 1-hexadecanoyl-sn-glycerol 3-phosphate <=> 2 H+ + Glycerol-3-phosphate + Palmitate  (cytosol)
   Genes: VAA_RS00625

6. Lysophospholipase L2 (2-acylglycerophosphotidate, n-C12:0), EC 3.1.1.5
   H2O + 2-dodecanoyl-sn-glycerol 3-phosphate <=> 2 H+ + Glycerol-3-phosphate + ddca  (cytosol)
   Genes: VAA_RS00625

7. Lysophospholipase L1 (2-acylglycerophosphotidate, n-C12:0) (periplasm), EC 3.1.1.5
   H2O + 1-dodecanoyl-sn-glycerol 3-phosphate <=> H+ + Glycerol-3-phosphate + ddca  (cytosol)
   Genes: VAA_RS00625

8. Lysophospholipase L2 (2-acylglycerophosphotidate, n-C18:1), EC 3.1.1.5
   H2O + 2-octadec-11-enoyl-sn-glycerol 3-phosphate <=> 2 H+ + Glycerol-3-phosphate + octadecenoate  (cytosol)
   Genes: VAA_RS00625

9. Lysophospholipase L1 (2-acylglycerophosphotidate, n-C18:1) (periplasm), EC 3.1.1.5
   H2O + 1-octadec-11-enoyl-sn-glycerol 3-phosphate <=> 2 H+ + Glycerol-3-phosphate + octadecenoate  (cytosol)
   Genes: VAA_RS00625

10. sn-Glycerol-3-phosphate:NADP+ 2-oxidoreductase, EC 1.1.1.94
   NADP + Glycerol-3-phosphate <=> NADPH + H+ + Glycerone-phosphate  (cytosol)
   Genes: VAA_RS02635

11. sn-Glycerol-3-phosphate:NAD+ 2-oxidoreductase, EC 1.1.1.8, 1.1.1.94
   NAD + Glycerol-3-phosphate <=> NADH + H+ + Glycerone-phosphate  (cytosol)
   Genes: VAA_RS02635

12. sn-Glycerol-3-phosphate:(acceptor) 2-oxidoreductase, EC 1.1.5.3, 1.1.99.5
   FAD + H+ + Glycerol-3-phosphate <=> Glycerone-phosphate + FADH2  (cytosol)
   Genes: VAA_RS14865 or VAA_RS14860

13. glycerol-3-phosphate acyltransferase (C18:0), EC 2.3.1.15
   H+ + Glycerol-3-phosphate + Octadecanoyl-ACP => ACP + 1-octadecanoyl-sn-glycerol 3-phosphate  (cytosol)
   Genes: VAA_RS00485 or (VAA_RS12645 and VAA_RS05665)

14. Lysophospholipase L1 (2-acylglycerophosphotidate, n-C18:0) (periplasm), EC 3.1.1.5
   H2O + 1-octadecanoyl-sn-glycerol 3-phosphate <=> H+ + Glycerol-3-phosphate + ocdca  (cytosol)
   Genes: VAA_RS00625

15. Phosphatidylglycerol synthase (n-C16:0), EC 2.7.8.5
   Glycerol-3-phosphate + CDP-1,2-dihexadecanoylglycerol <=> CMP + Phosphatidylglycerophosphate dihexadecanoyl  (cytosol)
   Genes: VAA_RS06775

16. phosphatidylglycerol phosphate phosphatase (n-C16:0), EC 3.1.3.27
   H2O + Phosphatidylglycerophosphate dihexadecanoyl => Phosphate + H+ + Phosphatidylglycerol dihexadecanoyl  (cytosol)
   Genes: VAA_RS04500 or VAA_RS16935

17. Phosphatidylglycerol synthase (n-C18:1), EC 2.7.8.5
   Glycerol-3-phosphate + CDP-1,2-dioctadec-11-enoylglycerol <=> CMP + Phosphatidylglycerophosphate dioctadec-11-enoyl  (cytosol)
   Genes: VAA_RS06775

18. phosphatidylglycerol phosphate phosphatase (n-C18:1), EC 3.1.3.27
   H2O + Phosphatidylglycerophosphate dioctadec-11-enoyl => Phosphate + H+ + Phosphatidylglycerol dioctadec-11-enoyl  (cytosol)
   Genes: VAA_RS04500 or VAA_RS16935

19. Lysophospholipase L2 (2-acylglycerophosphotidate, n-C18:0), EC 3.1.1.5
   H2O + 2-octadecanoyl-sn-glycerol 3-phosphate <=> 2 H+ + Glycerol-3-phosphate + ocdca  (cytosol)
   Genes: VAA_RS00625

20. Lysophospholipase L2 (2-acylglycerophosphotidate, n-C16:1), EC 3.1.1.5
   H2O + 2-hexadec-9-enoyl-sn-glycerol 3-phosphate <=> 2 H+ + Glycerol-3-phosphate + hexadecenoate  (cytosol)
   Genes: VAA_RS00625

21. glycerol-3-phosphate acyltransferase (C12:0), EC 2.3.1.15
   Glycerol-3-phosphate + Dodecanoyl-ACP => ACP + 1-dodecanoyl-sn-glycerol 3-phosphate  (cytosol)
   Genes: VAA_RS00485 or (VAA_RS05665 and VAA_RS12645)

22. 1-tetradecanoyl-sn-glycerol 3-phosphate O-acyltransferase (n-C12:0), EC 2.3.1.51
   H+ + Dodecanoyl-ACP + 1-dodecanoyl-sn-glycerol 3-phosphate => ACP + 1,2-didodecanoyl-sn-glycerol 3-phosphate  (cytosol)
   Genes: VAA_RS05840 and VAA_RS03310

23. CDP-diacylglycerol synthetase (n-C12:0), EC 2.7.7.41
   CTP + 1,2-didodecanoyl-sn-glycerol 3-phosphate <=> PPi + H+ + CDP-1,2-didodecanoylglycerol  (cytosol)
   Genes: VAA_RS04545

24. Phosphatidylserine syntase (n-C12:0), EC 2.7.8.8
   L-Serine + CDP-1,2-didodecanoylglycerol => CMP + 2 H+ + phosphatidylserine didodecanoyl  (cytosol)
   Genes: VAA_RS14010

25. Phosphatidylserine decarboxylase (n-C12:0), EC 4.1.1.65
   2 H+ + phosphatidylserine didodecanoyl <=> CO2 + phosphatidylethanolamine didodecanoyl  (cytosol)
   Genes: VAA_RS13870

26. Phosphatidylglycerol synthase (n-C12:0), EC 2.7.8.5
   Glycerol-3-phosphate + CDP-1,2-didodecanoylglycerol <=> CMP + Phosphatidylglycerophosphate didodecanoyl  (cytosol)
   Genes: VAA_RS06775

27. phosphatidylglycerol phosphate phosphatase (n-C14:0), EC 3.1.3.27
   H2O + Phosphatidylglycerophosphate didodecanoyl => Phosphate + H+ + Phosphatidylglycerol didodecanoyl  (cytosol)
   Genes: VAA_RS04500 or VAA_RS16935

28. diacylglycerol kinase (n-C12:0), EC 2.7.1.107
   ATP + 1,2-Diacyl-sn-glycerol didodecanoyl <=> ADP + 1,2-didodecanoyl-sn-glycerol 3-phosphate  (cytosol)
   Genes: VAA_RS15325 and VAA_RS11850 and VAA_RS08560

29. Phosphatidylglycerol synthase (n-C18:0), EC 2.7.8.5
   Glycerol-3-phosphate + CDP-1,2-dioctadecanoylglycerol <=> CMP + Phosphatidylglycerophosphate dioctadecanoyl  (cytosol)
   Genes: VAA_RS06775

30. phosphatidylglycerol phosphate phosphatase (n-C18:0), EC 3.1.3.27
   H2O + Phosphatidylglycerophosphate dioctadecanoyl => Phosphate + H+ + Phosphatidylglycerol dioctadecanoyl  (cytosol)
   Genes: VAA_RS04500 or VAA_RS16935

31. Lysophospholipase L2 (2-acylglycerophosphotidate, n-C16:0), EC 3.1.1.5
   H2O + 2-hexadecanoyl-sn-glycerol 3-phosphate <=> 2 H+ + Glycerol-3-phosphate + Palmitate  (cytosol)
   Genes: VAA_RS00625

32. glycerol-3-phosphate acyltransferase (C14:0), EC 2.3.1.15
   Glycerol-3-phosphate + Myristoyl-ACP => ACP + 1-tetradecanoyl-sn-glycerol 3-phosphate  (cytosol)
   Genes: VAA_RS00485 or (VAA_RS05665 and VAA_RS12645)

33. 1-tetradecanoyl-sn-glycerol 3-phosphate O-acyltransferase (n-C14:0), EC 2.3.1.51
   H+ + Myristoyl-ACP + 1-tetradecanoyl-sn-glycerol 3-phosphate => ACP + 1,2-ditetradecanoyl-sn-glycerol 3-phosphate  (cytosol)
   Genes: VAA_RS05840 and VAA_RS03310

34. CDP-diacylglycerol synthetase (n-C14:0), EC 2.7.7.41
   CTP + 1,2-ditetradecanoyl-sn-glycerol 3-phosphate <=> PPi + H+ + CDP-1,2-ditetradecanoylglycerol  (cytosol)
   Genes: VAA_RS04545

35. Phosphatidylserine syntase (n-C14:0), EC 2.7.8.8
   L-Serine + CDP-1,2-ditetradecanoylglycerol => CMP + 2 H+ + phosphatidylserine ditetradecanoyl  (cytosol)
   Genes: VAA_RS14010

36. Phosphatidylserine decarboxylase (n-C14:0), EC 4.1.1.65
   2 H+ + phosphatidylserine ditetradecanoyl <=> CO2 + phosphatidylethanolamine ditetradecanoyl  (cytosol)
   Genes: VAA_RS13870

37. Phosphatidylglycerol synthase (n-C14:0), EC 2.7.8.5
   Glycerol-3-phosphate + CDP-1,2-ditetradecanoylglycerol <=> CMP + Phosphatidylglycerophosphate ditetradecanoyl  (cytosol)
   Genes: VAA_RS06775

38. phosphatidylglycerol phosphate phosphatase (n-C14:0), EC 3.1.3.27
   H2O + Phosphatidylglycerophosphate ditetradecanoyl => Phosphate + H+ + Phosphatidylglycerol ditetradecanoyl  (cytosol)
   Genes: VAA_RS04500 or VAA_RS16935

39. diacylglycerol kinase (n-C14:0), EC 2.7.1.107
   ATP + 1,2-Diacyl-sn-glycerol ditetradecanoyl <=> ADP + 1,2-ditetradecanoyl-sn-glycerol 3-phosphate  (cytosol)
   Genes: VAA_RS15325 and VAA_RS11850 and VAA_RS08560

40. Lysophospholipase L1 (2-acylglycerophosphotidate, n-C14:0) (periplasm), EC 3.1.1.5
   H2O + 1-tetradecanoyl-sn-glycerol 3-phosphate <=> H+ + Glycerol-3-phosphate + Myristic acid  (cytosol)
   Genes: VAA_RS00625

41. glycerol-3-phosphate acyltransferase (C18:1), EC 2.3.1.15
   2 H+ + Glycerol-3-phosphate + Octadecenoyl-ACP => ACP + 1-octadec-11-enoyl-sn-glycerol 3-phosphate  (cytosol)
   Genes: VAA_RS00485 or (VAA_RS12645 and VAA_RS05665)

42. 1-octadec-7-enoyl-sn-glycerol 3-phosphate O-acyltransferase (n-C18:1), EC 2.3.1.51
   H+ + Octadecenoyl-ACP + 1-octadec-11-enoyl-sn-glycerol 3-phosphate => ACP + 1,2-dioctadec-11-enoyl-sn-glycerol 3-phosphate  (cytosol)
   Genes: VAA_RS05840 and VAA_RS03310

43. diacylglycerol kinase (n-C18:1), EC 2.7.1.107
   ATP + 1,2-Diacyl-sn-glycerol dioctadec-11-enoyl <=> ADP + 1,2-dioctadec-11-enoyl-sn-glycerol 3-phosphate  (cytosol)
   Genes: VAA_RS15325 and VAA_RS11850 and VAA_RS08560

44. CDP-diacylglycerol synthetase (n-C18:1), EC 2.7.7.41
   CTP + 1,2-dioctadec-11-enoyl-sn-glycerol 3-phosphate <=> PPi + H+ + CDP-1,2-dioctadec-11-enoylglycerol  (cytosol)
   Genes: VAA_RS04545

45. Phosphatidylserine syntase (n-C18:1), EC 2.7.8.8
   L-Serine + CDP-1,2-dioctadec-11-enoylglycerol => CMP + 2 H+ + phosphatidylserine dioctadec-11-enoyl  (cytosol)
   Genes: VAA_RS14010

46. Phosphatidylserine decarboxylase (n-C18:1), EC 4.1.1.65
   2 H+ + phosphatidylserine dioctadec-11-enoyl <=> CO2 + phosphatidylethanolamine dioctadec-11-enoyl  (cytosol)
   Genes: VAA_RS13870

47. Phosphatidylglycerol synthase (n-C14:1), EC 2.7.8.5
   Glycerol-3-phosphate + CDP-1,2-ditetradec-7-enoylglycerol <=> CMP + Phosphatidylglycerophosphate ditetradec-7-enoyl  (cytosol)
   Genes: VAA_RS06775

48. phosphatidylglycerol phosphate phosphatase (n-C14:1), EC 3.1.3.27
   H2O + Phosphatidylglycerophosphate ditetradec-7-enoyl => Phosphate + H+ + Phosphatidylglycerol ditetradec-7-enoyl  (cytosol)
   Genes: VAA_RS04500 or VAA_RS16935

49. Lysophospholipase L2 (2-acylglycerophosphotidate, n-C14:0), EC 3.1.1.5
   H2O + 2-tetradecanoyl-sn-glycerol 3-phosphate <=> 2 H+ + Glycerol-3-phosphate + Myristic acid  (cytosol)
   Genes: VAA_RS00625

50. glycerol-3-phosphate acyltransferase (C14:1), EC 2.3.1.15
   2 H+ + Glycerol-3-phosphate + Tetradecenoyl-ACP => ACP + 1-tetradec-7-enoyl-sn-glycerol 3-phosphate  (cytosol)
   Genes: VAA_RS00485 or (VAA_RS12645 and VAA_RS05665)

51. Lysophospholipase L1 (2-acylglycerophosphotidate, n-C14:1) (periplasm), EC 3.1.1.5
   H2O + 1-tetradec-7-enoyl-sn-glycerol 3-phosphate => 2 H+ + Glycerol-3-phosphate + tetradecenoate  (cytosol)
   Genes: VAA_RS00625

52. glycerol-3-phosphate acyltransferase (C16:1), EC 2.3.1.15
   2 H+ + Glycerol-3-phosphate + Hexadecenoyl-ACP => ACP + 1-hexadec-9-enoyl-sn-glycerol 3-phosphate  (cytosol)
   Genes: VAA_RS00485 or (VAA_RS12645 and VAA_RS05665)

53. 1-hexadec-7-enoyl-sn-glycerol 3-phosphate O-acyltransferase (n-C16:1), EC 2.3.1.51
   H+ + Hexadecenoyl-ACP + 1-hexadec-9-enoyl-sn-glycerol 3-phosphate => ACP + 1,2-dihexadec-9-enoyl-sn-glycerol 3-phosphate  (cytosol)
   Genes: VAA_RS05840 and VAA_RS03310

54. CDP-diacylglycerol synthetase (n-C16:1), EC 2.7.7.41
   CTP + 1,2-dihexadec-9-enoyl-sn-glycerol 3-phosphate <=> PPi + H+ + CDP-1,2-dihexadec-9-enoylglycerol  (cytosol)
   Genes: VAA_RS04545

55. Phosphatidylserine syntase (n-C16:1), EC 2.7.8.8
   L-Serine + CDP-1,2-dihexadec-9-enoylglycerol => CMP + 2 H+ + phosphatidylserine dihexadec-9-enoyl  (cytosol)
   Genes: VAA_RS14010

56. Phosphatidylserine decarboxylase (n-C16:1), EC 4.1.1.65
   2 H+ + phosphatidylserine dihexadec-9-enoyl <=> CO2 + phosphatidylethanolamine dihexadec-9enoyl  (cytosol)
   Genes: VAA_RS13870

57. Phosphatidylglycerol synthase (n-C16:1), EC 2.7.8.5
   Glycerol-3-phosphate + CDP-1,2-dihexadec-9-enoylglycerol <=> CMP + Phosphatidylglycerophosphate dihexadec-9-enoyl  (cytosol)
   Genes: VAA_RS06775

58. phosphatidylglycerol phosphate phosphatase (n-C16:1), EC 3.1.3.27
   H2O + Phosphatidylglycerophosphate dihexadec-9-enoyl => Phosphate + H+ + Phosphatidylglycerol dihexadec-9-enoyl  (cytosol)
   Genes: VAA_RS04500 or VAA_RS16935

59. diacylglycerol kinase (n-C16:1), EC 2.7.1.107
   ATP + 1,2-Diacyl-sn-glycerol dihexadec-9-enoyl <=> ADP + 1,2-dihexadec-9-enoyl-sn-glycerol 3-phosphate  (cytosol)
   Genes: VAA_RS15325 and VAA_RS11850 and VAA_RS08560

60. Lysophospholipase L1 (2-acylglycerophosphotidate, n-C16:1) (periplasm), EC 3.1.1.5
   H2O + 1-hexadec-9-enoyl-sn-glycerol 3-phosphate <=> 2 H+ + Glycerol-3-phosphate + hexadecenoate  (cytosol)
   Genes: VAA_RS00625

61. glycerol-3-phosphate acyltransferase (C16:0), EC 2.3.1.15
   2 H+ + Glycerol-3-phosphate + Palmitoyl-ACP => ACP + 1-hexadecanoyl-sn-glycerol 3-phosphate  (cytosol)
   Genes: VAA_RS00485 or (VAA_RS12645 and VAA_RS05665)

62. 1-hexadecanoyl-sn-glycerol 3-phosphate O-acyltransferase (n-C16:0), EC 2.3.1.51
   H+ + Palmitoyl-ACP + 1-hexadecanoyl-sn-glycerol 3-phosphate => ACP + 1,2-dihexadecanoyl-sn-glycerol 3-phosphate  (cytosol)
   Genes: VAA_RS05840 and VAA_RS03310

63. diacylglycerol kinase (n-C16:0), EC 2.7.1.107
   ATP + 1,2-Diacyl-sn-glycerol dihexadecanoyl <=> ADP + 1,2-dihexadecanoyl-sn-glycerol 3-phosphate  (cytosol)
   Genes: VAA_RS15325 and VAA_RS11850 and VAA_RS08560

64. CDP-diacylglycerol synthetase (n-C16:0), EC 2.7.7.41
   CTP + 1,2-dihexadecanoyl-sn-glycerol 3-phosphate <=> PPi + H+ + CDP-1,2-dihexadecanoylglycerol  (cytosol)
   Genes: VAA_RS04545

65. Phosphatidylserine syntase (n-C16:0), EC 2.7.8.8
   L-Serine + CDP-1,2-dihexadecanoylglycerol => CMP + 2 H+ + phosphatidylserine dihexadecanoyl  (cytosol)
   Genes: VAA_RS14010

66. Phosphatidylserine decarboxylase (n-C16:0), EC 4.1.1.65
   2 H+ + phosphatidylserine dihexadecanoyl <=> CO2 + phosphatidylethanolamine dihexadecanoyl  (cytosol)
   Genes: VAA_RS13870

67. Lysophospholipase L1 (2-acylglycerophosphoglycerol, n-C16:1) (periplasm), EC 3.1.1.5
   H2O + 1-Acyl-sn-glycero-3-phosphoglycerol hexadec-9-enoyl <=> H+ + Glycerophosphoglycerol + hexadecenoate  (cytosol)
   Genes: VAA_RS00625

68. Glycerophosphodiester phosphodiesterase (Glycerophosphoglycerol), EC 3.1.4.46
   H2O + Glycerophosphoglycerol => H+ + Glycerol-3-phosphate + Glycerol  (cytosol)
   Genes: VAA_RS07990 and VAA_RS15900

69. Lysophospholipase L2 (2-acylglycerophosphoglycerol, n-C12:0), EC 3.1.1.5
   H2O + 2-Acyl-sn-glycero-3-phosphoglycerol dodecanoyl <=> H+ + ddca + Glycerophosphoglycerol  (cytosol)
   Genes: VAA_RS00625

70. Lysophospholipase L1 (2-acylglycerophosphoethanolamine, n-C12:0) (periplasm), EC 3.1.1.5
   H2O + 1-Acyl-sn-glycero-3-phosphoethanolamine dodecanoyl <=> H+ + Glycerophosphoethanolamine + ddca  (cytosol)
   Genes: VAA_RS00625

71. Lysophospholipase L2 (2-acylglycerophosphoethanolamine, n-C18:1), EC 3.1.1.5
   H2O + 2-Acyl-sn-glycero-3-phosphoethanolamine octadec-11-enoyl <=> H+ + Glycerophosphoethanolamine + octadecenoate  (cytosol)
   Genes: VAA_RS00625

72. Lysophospholipase L2 (2-acylglycerophosphoethanolamine, n-C14:0), EC 3.1.1.5
   H2O + 2-Acyl-sn-glycero-3-phosphoethanolamine tetradecanoyl <=> H+ + Glycerophosphoethanolamine + Myristic acid  (cytosol)
   Genes: VAA_RS00625

73. Lysophospholipase L2 (2-acylglycerophosphoethanolamine, n-C18:0), EC 3.1.1.5
   H2O + 2-Acyl-sn-glycero-3-phosphoethanolamine (n-C18:0) <=> H+ + Glycerophosphoethanolamine + ocdca  (cytosol)
   Genes: VAA_RS00625

74. Lysophospholipase L1 (2-acylglycerophosphoethanolamine, n-C14:0) (periplasm), EC 3.1.1.5
   H2O + 1-Acyl-sn-glycero-3-phosphoethanolamine tetradecanoyl <=> H+ + Glycerophosphoethanolamine + Myristic acid  (cytosol)
   Genes: VAA_RS00625

75. sn-Glycero-3-phosphoethanolamine glycerophosphohydrolase, EC 3.1.4.2, 3.1.4.46
   H2O + Glycerophosphoethanolamine => H+ + Glycerol-3-phosphate + Aminoethanol  (cytosol)
   Genes: VAA_RS07990 and VAA_RS15900

76. Lysophospholipase L1 (2-acylglycerophosphoethanolamine, n-C16:0) (periplasm), EC 3.1.1.5
   H2O + 1-Acyl-sn-glycero-3-phosphoethanolamine hexadecanoyl <=> H+ + Palmitate + Glycerophosphoethanolamine  (cytosol)
   Genes: VAA_RS00625

77. Lysophospholipase L1 (2-acylglycerophosphoglycerol, n-C16:0) (periplasm), EC 3.1.1.5
   H2O + 1-Acyl-sn-glycero-3-phosphoglycerol hexadecanoyl <=> H+ + Palmitate + Glycerophosphoglycerol  (cytosol)
   Genes: VAA_RS00625

78. Lysophospholipase L2 (2-acylglycerophosphoglycerol, n-C16:0), EC 3.1.1.5
   H2O + 2-Acyl-sn-glycero-3-phosphoglycerol hexadecanoyl <=> H+ + Palmitate + Glycerophosphoglycerol  (cytosol)
   Genes: VAA_RS00625

79. Lysophospholipase L1 (2-acylglycerophosphoglycerol, n-C18:0) (periplasm), EC 3.1.1.5
   H2O + 1-Acyl-sn-glycero-3-phosphoglycerol octadecanoyl <=> H+ + ocdca + Glycerophosphoglycerol  (cytosol)
   Genes: VAA_RS00625

80. Lysophospholipase L2 (2-acylglycerophosphoglycerol, n-C18:0), EC 3.1.1.5
   H2O + 2-Acyl-sn-glycero-3-phosphoglycerol octadecanoyl <=> H+ + ocdca + Glycerophosphoglycerol  (cytosol)
   Genes: VAA_RS00625

81. Lysophospholipase L1 (2-acylglycerophosphoglycerol, n-C14:1) (periplasm), EC 3.1.1.5
   H2O + 1-Acyl-sn-glycero-3-phosphoglycerol tetradec-7-enoyl <=> H+ + Glycerophosphoglycerol + tetradecenoate  (cytosol)
   Genes: VAA_RS00625

82. Lysophospholipase L2 (2-acylglycerophosphoglycerol, n-C14:0), EC 3.1.1.5
   H2O + 2-Acyl-sn-glycero-3-phosphoglycerol tetradecanoyl <=> H+ + Glycerophosphoglycerol + Myristic acid  (cytosol)
   Genes: VAA_RS00625

83. Lysophospholipase L2 (2-acylglycerophosphoglycerol, n-C18:1), EC 3.1.1.5
   H2O + 2-Acyl-sn-glycero-3-phosphoglycerol octadec-11-enoyl <=> H+ + Glycerophosphoglycerol + octadecenoate  (cytosol)
   Genes: VAA_RS00625

84. Lysophospholipase L1 (2-acylglycerophosphoglycerol, n-C12:0) (periplasm), EC 3.1.1.5
   H2O + 1-Acyl-sn-glycero-3-phosphoglycerol dodecanoyl <=> H+ + ddca + Glycerophosphoglycerol  (cytosol)
   Genes: VAA_RS00625

85. Lysophospholipase L1 (2-acylglycerophosphoglycerol, n-C14:0) (periplasm), EC 3.1.1.5
   H2O + 1-Acyl-sn-glycero-3-phosphoglycerol tetradecanoyl <=> H+ + Glycerophosphoglycerol + Myristic acid  (cytosol)
   Genes: VAA_RS00625

86. Lysophospholipase L1 (2-acylglycerophosphoglycerol, n-C18:1) (periplasm), EC 3.1.1.5
   H2O + 1-Acyl-sn-glycero-3-phosphoglycerol octadec-11-enoyl <=> H+ + Glycerophosphoglycerol + octadecenoate  (cytosol)
   Genes: VAA_RS00625

87. Lysophospholipase L2 (2-acylglycerophosphoglycerol, n-C16:1), EC 3.1.1.5
   H2O + 2-Acyl-sn-glycero-3-phosphoglycerol hexadec-9-enoyl <=> H+ + Glycerophosphoglycerol + hexadecenoate  (cytosol)
   Genes: VAA_RS00625

88. Lysophospholipase L2 (2-acylglycerophosphoethanolamine, n-C16:1), EC 3.1.1.5
   H2O + 2-Acyl-sn-glycero-3-phosphoethanolamine hexadec-9-enoyl <=> H+ + Glycerophosphoethanolamine + hexadecenoate  (cytosol)
   Genes: VAA_RS00625

89. Lysophospholipase L1 (2-acylglycerophosphoethanolamine, n-C14:1) (periplasm), EC 3.1.1.5
   H2O + 1-Acyl-sn-glycero-3-phosphoethanolamine tetradec-7-enoyl <=> H+ + Glycerophosphoethanolamine + tetradecenoate  (cytosol)
   Genes: VAA_RS00625

90. 1-tetradec-7-enoyl-sn-glycerol 3-phosphate O-acyltransferase (n-C14:1), EC 2.3.1.51
   H+ + Tetradecenoyl-ACP + 1-tetradec-7-enoyl-sn-glycerol 3-phosphate => ACP + 1,2-ditetradec-7-enoyl-sn-glycerol 3-phosphate  (cytosol)
   Genes: VAA_RS05840 and VAA_RS03310

91. diacylglycerol kinase (n-C14:1), EC 2.7.1.107
   ATP + 1,2-Diacyl-sn-glycerol ditetradec-7-enoyl <=> ADP + 1,2-ditetradec-7-enoyl-sn-glycerol 3-phosphate  (cytosol)
   Genes: VAA_RS15325 and VAA_RS11850 and VAA_RS08560

92. CDP-diacylglycerol synthetase (n-C14:1), EC 2.7.7.41
   CTP + 1,2-ditetradec-7-enoyl-sn-glycerol 3-phosphate <=> PPi + H+ + CDP-1,2-ditetradec-7-enoylglycerol  (cytosol)
   Genes: VAA_RS04545

93. Phosphatidylserine syntase (n-C14:1), EC 2.7.8.8
   L-Serine + CDP-1,2-ditetradec-7-enoylglycerol => CMP + 2 H+ + phosphatidylserine ditetradec-7-enoyl  (cytosol)
   Genes: VAA_RS14010

94. Phosphatidylserine decarboxylase (n-C14:1), EC 4.1.1.65
   2 H+ + phosphatidylserine ditetradec-7-enoyl <=> CO2 + phosphatidylethanolamine ditetradec-7-enoyl  (cytosol)
   Genes: VAA_RS13870

95. 1-octadecanoyl-sn-glycerol 3-phosphate O-acyltransferase (n-C18:0), EC 2.3.1.51
   2 H+ + Octadecanoyl-ACP + 1-octadecanoyl-sn-glycerol 3-phosphate => ACP + 1,2-dioctadecanoyl-sn-glycerol 3-phosphate  (cytosol)
   Genes: VAA_RS05840 and VAA_RS03310

96. CDP-diacylglycerol synthetase (n-C18:0), EC 2.7.7.41
   CTP + 1,2-dioctadecanoyl-sn-glycerol 3-phosphate <=> PPi + H+ + CDP-1,2-dioctadecanoylglycerol  (cytosol)
   Genes: VAA_RS04545

97. Phosphatidylserine syntase (n-C18:0), EC 2.7.8.8
   L-Serine + CDP-1,2-dioctadecanoylglycerol => CMP + 2 H+ + phosphatidylserine dioctadecanoyl  (cytosol)
   Genes: VAA_RS14010

98. Phosphatidylserine decarboxylase (n-C18:0), EC 4.1.1.65
   2 H+ + phosphatidylserine dioctadecanoyl <=> CO2 + phosphatidylethanolamine dioctadecanoyl  (cytosol)
   Genes: VAA_RS13870

99. diacylglycerol kinase (n-C18:0), EC 2.7.1.107
   ATP + 1,2-Diacyl-sn-glycerol dioctadecanoyl <=> ADP + 1,2-dioctadecanoyl-sn-glycerol 3-phosphate  (cytosol)
   Genes: VAA_RS15325 and VAA_RS11850 and VAA_RS08560

100. sn-Glycero-3-phosphocholine glycerophosphohydrolase, EC 3.1.4.2, 3.1.4.46
   H2O + Glycerophosphocholine => H+ + Glycerol-3-phosphate + Choline  (cytosol)
   Genes: VAA_RS07990 and VAA_RS15900

101. Lysophospholipase L2 (2-acylglycerophosphoglycerol, n-C14:1), EC 3.1.1.5
   H2O + 2-Acyl-sn-glycero-3-phosphoglycerol tetradec-7-enoyl => H+ + Glycerophosphoglycerol + tetradecenoate  (cytosol)
   Genes: VAA_RS00625

102. Lysophospholipase L2 (2-acylglycerophosphoethanolamine, n-C14:1), EC 3.1.1.5
   H2O + 2-Acyl-sn-glycero-3-phosphoethanolamine tetradec-7-enoyl => H+ + Glycerophosphoethanolamine + tetradecenoate  (cytosol)
   Genes: VAA_RS00625

103. Lysophospholipase L1 (2-acylglycerophosphoethanolamine, n-C18:0) (periplasm), EC 3.1.1.5
   H2O + H+ + L-2-Lysophosphatidylethanolamine => Glycerophosphoethanolamine + ocdca  (cytosol)
   Genes: VAA_RS00625

104. Lysophospholipase L2 (2-acylglycerophosphotidate, n-C14:1), EC 3.1.1.5
   H2O + 2-tetradec-7-enoyl-sn-glycerol 3-phosphate => 2 H+ + Glycerol-3-phosphate + tetradecenoate  (cytosol)
   Genes: VAA_RS00625

Subsystem: Glycerophospholipid metabolism